One subsystem of 283166.5 (emmamglass/PATHGENN), a genome-scale metabolic model of Bartonella henselae str. Houston-1: 6 reactions and 3 genes.
The model file names no subsystems; reactions are grouped by the subsystem or pathway that their identifiers have in BiGG, VMH, KEGG or MetaCyc, so a group may be only a fragment of its pathway.
Gene identifiers with a prefix, such as hco:LOKO_02855, appear to be sequence matches in KEGG and can belong to other species.

1. Aminodeoxychorismate Synthase, EC 2.6.1.85
   L-Glutamine + Chorismate <-> ADC + L-Glutamate  (cytosol)
   Genes: hco:LOKO_02855

2. 7,8-dihydrofolate synthetase, EC 6.3.2.12, 6.3.2.17
   L-Glutamate + Dihydropteroate + ATP -> Dihydrofolate + ADP + Phosphate + H+  (cytosol)
   Genes: bhe:BH00330

3. Gtp 8,9-Hydrolase, EC 3.5.4.16
   H2O + GTP -> Formamidopyrimidine nucleoside triphosphate + H+  (cytosol)
   Genes: bhe:BH07690

4. Formamidopyrimidine Nucleoside Triphosphate Amidohydrolase, EC 3.5.4.16
   H2O + Formamidopyrimidine nucleoside triphosphate <-> 2,5-Diaminopyrimidine nucleoside triphosphate + Formate + H+  (cytosol)
   Genes: bhe:BH07690

5. 2,5-Diaminopyrimidine Nucleoside Triphosphate Mutase, EC 3.5.4.16
   2,5-Diaminopyrimidine nucleoside triphosphate <-> 2,5-Diamino-6-(5'-triphosphoryl-3',4'-trihydroxy-2'-oxopentyl)- amino-4-oxopyrimidine  (cytosol)
   Genes: bhe:BH07690

6. 2-Amino-4-Hydroxy-6-(Erythro-1,2,3-Trihydroxypropyl) Dihydropteridine Triphosphate Hydrolase, EC 3.5.4.16
   2,5-Diamino-6-(5'-triphosphoryl-3',4'-trihydroxy-2'-oxopentyl)- amino-4-oxopyrimidine -> 7,8-Dihydroneopterin 3'-triphosphate + H2O  (cytosol)
   Genes: bhe:BH07690

Subsystem: Folate biosynthesis